bin66.mdl (vicru93/Community-scale-metabolic-modelling-in-AD), a genome-scale metabolic model of an organism or community that the file does not name: subsystems with one or two reactions
The model file names no subsystems; reactions are grouped by the subsystem or pathway that their identifiers have in BiGG, VMH, KEGG or MetaCyc, so a group may be only a fragment of its pathway.

- GDP-mannose → H2O + GDP-4-dehydro-D-rhamnose in the cytosol. GDP-mannose 4,6-hydro-lyase (GDP-4-dehydro-6-deoxy-D-mannose-forming) (EC 4.2.1.47), encoded by A12_bin66_Anotacion_Arquea.CDS.2348_mRNA and A12_bin66_Anotacion_Arquea.CDS.2348.
- D-mannose-6-phosphate ⇌ D-Mannose1-phosphate in the cytosol. D-Mannose 6-phosphate 1,6-phosphomutase (EC 5.4.2.8), encoded by A12_bin66_Anotacion_Arquea.CDS.1411 and A12_bin66_Anotacion_Arquea.CDS.554.
Subsystem: Fructose and mannose metabolism

- H2O + gly-asp-L ⇌ Glycine + L-Aspartate in the cytosol. aminopeptidase (EC 3.4.13.18), encoded by (A12_bin66_Anotacion_Arquea.CDS.649 and A12_bin66_Anotacion_Arquea.CDS.649_mRNA and A12_bin66_Anotacion_Arquea.CDS.648_mRNA and A12_bin66_Anotacion_Arquea.CDS.648) or (A12_bin66_Anotacion_Arquea.CDS.1187 and A12_bin66_Anotacion_Arquea.CDS.1187_mRNA).
- H2O + gly-glu-L ⇌ L-Glutamate + Glycine in the cytosol. methionyl aminopeptidase, encoded by (A12_bin66_Anotacion_Arquea.CDS.649 and A12_bin66_Anotacion_Arquea.CDS.649_mRNA and A12_bin66_Anotacion_Arquea.CDS.648_mRNA and A12_bin66_Anotacion_Arquea.CDS.648) or (A12_bin66_Anotacion_Arquea.CDS.1187 and A12_bin66_Anotacion_Arquea.CDS.1187_mRNA).
Subsystem: Amino Acid Metabolism

- H2O + PPi → 2 Phosphate + H+ in the cytosol. diphosphate phosphohydrolase (EC 3.6.1.1), encoded by A12_bin66_Anotacion_Arquea.CDS.1302 and A12_bin66_Anotacion_Arquea.CDS.1302_mRNA.
Subsystem: (aminomethyl)phosphonate degradation

- H2S2O3 + O-Acetyl-L-serine + trdrd → Acetate + H+ + Sulfite + L-Cysteine + trdox in the cytosol. O3-acetyl-L-serine:thiosulfate 2-amino-2-carboxyethyltransferase (reducing, L-cysteine-forming) (EC 2.5.1.47, 2.5.1.49), encoded by A12_bin66_Anotacion_Arquea.CDS.651_mRNA and A12_bin66_Anotacion_Arquea.CDS.651.
- H2O + Adenosine 3-5-bisphosphate → Phosphate + AMP in the cytosol. Adenosine 3',5'-bisphosphate 3'-phosphohydrolase (EC 3.1.3.7), no gene assigned.
Subsystem: Cysteine Metabolism

- H2O [extracellular space] ⇌ H2O [cytosol]. H2Ot5, encoded by A12_bin66_Anotacion_Arquea.CDS.990 and A12_bin66_Anotacion_Arquea.CDS.990_mRNA.
Subsystem: Transport, Endoplasmic Reticular

- NAD + CoA + Acetaldehyde ⇌ NADH + Acetyl-CoA + H+ in the cytosol. acetaldehyde:NAD+ oxidoreductase (CoA-acetylating) (EC 1.2.1.10), encoded by A12_bin66_Anotacion_Arquea.CDS.263 or A12_bin66_Anotacion_Arquea.CDS.263.
- 2-Oxoglutarate + L-Phenylalanine ⇌ L-Glutamate + Phenylpyruvate in the cytosol. L-Phenylalanine:2-oxoglutarate aminotransferase (EC 2.6.1.9, 2.6.1.57, 2.6.1.58, 2.6.1.1, 2.6.1.5), encoded by (A12_bin66_Anotacion_Arquea.CDS.116 and A12_bin66_Anotacion_Arquea.CDS.472_mRNA and A12_bin66_Anotacion_Arquea.CDS.1002 and A12_bin66_Anotacion_Arquea.CDS.472) or A12_bin66_Anotacion_Arquea.CDS.116 or A12_bin66_Anotacion_Arquea.CDS.1002.
Subsystem: Phenylalanine metabolism

- Pyruvate + L-Aspartate4-semialdehyde → 2 H2O + H+ + Dihydrodipicolinate in the cytosol. L-Aspartate-4-semialdehyde hydro-lyase (adding pyruvate and cyclizing) (EC 4.2.1.52), encoded by A12_bin66_Anotacion_Arquea.CDS.1239 and A12_bin66_Anotacion_Arquea.CDS.1239_mRNA.
Subsystem: L-lysine biosynthesis I

- ATP + NH3 + Undecaprenyl-diphospho-N-acetylmuramoyl-(N-acetylglucosamine)-L-alanyl-D-glutamyl-L-lysyl-D-alanyl-D-alanine → ADP + Phosphate + H+ + Undecaprenyl-diphospho-N-acetylmuramoyl-(N-acetylglucosamine)-L-alanyl-D-glutaminyl-L-lysyl-D-alanyl-D-alanine in the cytosol. Undecaprenyl-diphospho-N-acetylmuramoyl-(N-acetylglucosamine)- (EC 6.3.1.2), encoded by A12_bin66_Anotacion_Arquea.CDS.2205_mRNA and A12_bin66_Anotacion_Arquea.CDS.273 and A12_bin66_Anotacion_Arquea.CDS.2205 and A12_bin66_Anotacion_Arquea.CDS.273_mRNA.
Subsystem: Peptidoglycan Metabolism

- H2O + Acetyl-CoA + Acetoacetyl-CoA → CoA + H+ + HMG-CoA in the cytosol. acetyl-CoA:acetoacetyl-CoA C-acetyltransferase (thioester-hydrolysing, carboxymethyl-forming) (EC 2.3.3.10, 4.1.3.5), encoded by A12_bin66_Anotacion_Arquea.CDS.1252 and A12_bin66_Anotacion_Arquea.CDS.1252_mRNA.
- H+ + Acetoacetate → CO2 + Acetone in the cytosol. Acetoacetate carboxy-lyase (acetone-forming) (EC 4.1.1.4), encoded by A12_bin66_Anotacion_Arquea.CDS.2237_mRNA and A12_bin66_Anotacion_Arquea.CDS.2237.
Subsystem: Synthesis and degradation of ketone bodies

- UTP + Glucose-1-phosphate → PPi + UDP-glucose in the cytosol. UTP:alpha-D-glucose-1-phosphate uridylyltransferase (EC 2.7.7.9), encoded by A12_bin66_Anotacion_Arquea.CDS.2003_mRNA and A12_bin66_Anotacion_Arquea.CDS.2003.
- H2O + 2 NAD + UDP-glucose → 2 NADH + 3 H+ + UDPglucuronate in the cytosol. UDP-glucose:NAD+ 6-oxidoreductase (EC 1.1.1.22), no gene assigned.
Subsystem: Pentose and glucuronate interconversions

- ATP + BIOT → PPi + Biotinyl-5-AMP in the cytosol. Biotin:CoA ligase (AMP-forming) (EC 6.3.4.11, 6.3.4.9, 6.3.4.15, 6.3.4.10, 6.2.1.11), encoded by A12_bin66_Anotacion_Arquea.CDS.407.
- Biotinyl-5-AMP + Apo-[carboxylase] ⇌ AMP + H+ + Holo-[carboxylase] in the cytosol. Biotinyl-5'-AMP:apo-[carboxylase] ligase (AMP-forming) (EC 6.3.4.11, 6.3.4.15, 6.3.4.9, 6.3.4.10), encoded by A12_bin66_Anotacion_Arquea.CDS.407.
Subsystem: Biotin metabolism

- H2O + GDP-mannose ⇌ GDP + D-Mannose in the cytosol. GDP-mannose mannosyl hydrolase, encoded by (A12_bin66_Anotacion_Arquea.CDS.2030 and A12_bin66_Anotacion_Arquea.CDS.2030_mRNA) or A12_bin66_Anotacion_Arquea.CDS.2030.
Subsystem: Cell Envelope Biosynthesis

- O2 + H2O2 → 2 H+ + 2 O2- in the cytosol. Superoxide:superoxide oxidoreductase (EC 1.15.1.1), encoded by A12_bin66_Anotacion_Arquea.CDS.1596_mRNA and A12_bin66_Anotacion_Arquea.CDS.1596.
Subsystem: superoxide radicals degradation

- UDP-glucose ⇌ UDP-galactose in the cytosol. UDPglucose 4-epimerase (EC 5.1.3.2), encoded by A12_bin66_Anotacion_Arquea.CDS.2434_mRNA and A12_bin66_Anotacion_Arquea.CDS.2434.
Subsystem: Galactose metabolism

- 2-Oxoglutarate + L-Tyrosine ⇌ L-Glutamate + p-hydroxyphenylpyruvate in the cytosol. L-Tyrosine:2-oxoglutarate aminotransferase (EC 2.6.1.9, 2.6.1.57, 2.6.1.1, 2.6.1.5), encoded by (A12_bin66_Anotacion_Arquea.CDS.116 and A12_bin66_Anotacion_Arquea.CDS.472_mRNA and A12_bin66_Anotacion_Arquea.CDS.1002 and A12_bin66_Anotacion_Arquea.CDS.472) or A12_bin66_Anotacion_Arquea.CDS.116 or A12_bin66_Anotacion_Arquea.CDS.1002.
Subsystem: Ubiquinone and other terpenoid-quinone biosynthesis

- ATP + L-Alanine + UDP-MurNAc → ADP + Phosphate + H+ + UDP-N-acetylmuramoyl-L-alanine in the cytosol. UDP-N-acetylmuramate:L-alanine ligase (ADP-forming) (EC 6.3.2.8), encoded by A12_bin66_Anotacion_Arquea.CDS.1447 and A12_bin66_Anotacion_Arquea.CDS.1447_mRNA.
Subsystem: D-Glutamine and D-glutamate metabolism

- H2O + GSH → L-Glutamate + Cys-Gly in the cytosol. glutathione gamma-glutamylaminopeptidase (EC 3.4.19.13, 2.3.2.2), no gene assigned.
- H2O + Cys-Gly ⇌ Glycine + L-Cysteine in the cytosol. L-cysteinylglycine dipeptidase (EC 3.4.11.23, 3.4.13.-, 3.4.13.18, 3.4.11.1, 3.4.11.2), encoded by A12_bin66_Anotacion_Arquea.CDS.1187 and A12_bin66_Anotacion_Arquea.CDS.1187_mRNA.
Subsystem: Glutathione metabolism

- H+ + Fumarate + Acetoacetate ⇌ H2O + Fumarylacetoacetate in the cytosol. 4-fumarylacetoacetate fumarylhydrolase (EC 3.7.1.2), encoded by A12_bin66_Anotacion_Arquea.CDS.1390_mRNA and A12_bin66_Anotacion_Arquea.CDS.1390.
- H+ + L-Tyrosine → CO2 + Tyramine in the cytosol. L-tyrosine carboxy-lyase (tyramine-forming) (EC 4.1.1.28, 4.1.1.25), encoded by A12_bin66_Anotacion_Arquea.CDS.823 and A12_bin66_Anotacion_Arquea.CDS.823_mRNA.
Subsystem: Tyrosine metabolism

- S-Adenosyl-L-methionine + UroporphyrinogenIII ⇌ S-Adenosyl-homocysteine + H+ + Precorrin 1 in the cytosol. S-adenosyl-L-methionine:uroporphyrinogen-III C-methyltransferase (EC 2.1.1.107), encoded by A12_bin66_Anotacion_Arquea.CDS.241 and A12_bin66_Anotacion_Arquea.CDS.241_mRNA.
- S-Adenosyl-L-methionine + Precorrin 1 ⇌ S-Adenosyl-homocysteine + Precorrin 2 in the cytosol. S-adenosyl-L-methionine:precorrin-1 C-methyltransferase (EC 2.1.1.107), encoded by A12_bin66_Anotacion_Arquea.CDS.241 and A12_bin66_Anotacion_Arquea.CDS.241_mRNA.
Subsystem: adenosylcobalamin biosynthesis II (aerobic)

- ATP + CoA + Acetoacetate → PPi + AMP + H+ + Acetoacetyl-CoA in the cytosol. Acetoacetate:CoA ligase (AMP-forming) (EC 6.2.1.16), encoded by A12_bin66_Anotacion_Arquea.CDS.233 and A12_bin66_Anotacion_Arquea.CDS.1119 and A12_bin66_Anotacion_Arquea.CDS.233_mRNA and A12_bin66_Anotacion_Arquea.CDS.1119_mRNA.
Subsystem: Butanoate metabolism

- 3-phosphoadenylylsulfate + trdrd → Adenosine 3-5-bisphosphate + H+ + Sulfite + trdox in the cytosol. adenosine 3',5'-bisphosphate,sulfite:oxidized-thioredoxin oxidoreductase (3'-phosphoadenosine-5'-phosphosulfate -forming) (EC 1.8.4.8), encoded by A12_bin66_Anotacion_Arquea.CDS.1233.
Subsystem: Sulfur metabolism

- UDP-N-acetylglucosamine + Undecaprenylphosphate ⇌ UMP + Undecaprenyl diphospho N-acetyl-glucosamine in the cytosol. UDP-N-acetyl-D-glucosamine:undecaprenyl-phosphate N-acetyl-D-glucosamine phosphotransferase (EC 2.7.8.33), encoded by A12_bin66_Anotacion_Arquea.CDS.1690 and A12_bin66_Anotacion_Arquea.CDS.1690_mRNA.
Subsystem: enterobacterial common antigen biosynthesis

- H+ + 4-Carboxymuconolactone → CO2 + 3-oxoadipate-enol-lactone in the cytosol. 4-Carboxymuconolactone carboxy-lyase (EC 4.1.1.44), encoded by A12_bin66_Anotacion_Arquea.CDS.1627 and A12_bin66_Anotacion_Arquea.CDS.2172 and A12_bin66_Anotacion_Arquea.CDS.2172_mRNA and A12_bin66_Anotacion_Arquea.CDS.250_mRNA and A12_bin66_Anotacion_Arquea.CDS.250 and A12_bin66_Anotacion_Arquea.CDS.1627_mRNA.
Subsystem: Benzoate degradation

- ATP + DPG → ADP + Phosphate + H+ + cDPG in the cytosol. cyclic 2,3-diphosphoglycerate synthase (EC 4.6.1.-), encoded by A12_bin66_Anotacion_Arquea.CDS.1739_mRNA and A12_bin66_Anotacion_Arquea.CDS.1739.
Subsystem: Central Metabolism

- ATP + CoA + ocdca → PPi + AMP + H+ + strcoa in the cytosol. acyl-coenzyme A ligase (EC 6.2.1.3), encoded by A12_bin66_Anotacion_Arquea.CDS.233 and A12_bin66_Anotacion_Arquea.CDS.1119 and A12_bin66_Anotacion_Arquea.CDS.233_mRNA and A12_bin66_Anotacion_Arquea.CDS.1119_mRNA.
- ATP + CoA + Myristic acid → PPi + AMP + H+ + Myristoyl-CoA in the cytosol. acyl-coenzyme A ligase (EC 6.2.1.3), encoded by A12_bin66_Anotacion_Arquea.CDS.233 and A12_bin66_Anotacion_Arquea.CDS.1119 and A12_bin66_Anotacion_Arquea.CDS.233_mRNA and A12_bin66_Anotacion_Arquea.CDS.1119_mRNA.
Subsystem: long-chain fatty acid activation

- NAD + Glycerol ⇌ NADH + H+ + D-Glyceraldehyde in the cytosol. Glycerol:NAD+ oxidoreductase (EC 1.1.1.1, 1.1.1.21, 1.1.1.-, 1.1.1.72), encoded by A12_bin66_Anotacion_Arquea.CDS.263.
Subsystem: Glycerolipid metabolism

- H2O + XTP → Phosphate + H+ + XDP in the cytosol. nucleoside-triphosphatase (XTP) (EC 3.6.1.15, 3.6.1.-), encoded by (A12_bin66_Anotacion_Arquea.CDS.469_mRNA and A12_bin66_Anotacion_Arquea.CDS.469) or A12_bin66_Anotacion_Arquea.CDS.469.
- H2O + ATP + H+ → NH3 + ITP in the cytosol. ATP aminohydrolase (EC 3.5.4.18), no gene assigned.
Subsystem: Nucleotide Salvage Pathway

- H2O2 + trdrd → 2 H2O + trdox in the cytosol. hydrogen peroxide reductase (thioredoxin) (EC 1.11.1.-), encoded by A12_bin66_Anotacion_Arquea.CDS.1597 and A12_bin66_Anotacion_Arquea.CDS.1597_mRNA.
Subsystem: Cofactor and Prosthetic Group Metabolism

- H2O + NAD + AIR ⇌ NADH + 2 Formate + 4 H+ + 4-Amino-5-phosphomethyl-2-methylpyrimidine in the cytosol. 4-amino-2-methyl-5-phosphomethylpyrimidine synthetase, encoded by A12_bin66_Anotacion_Arquea.CDS.2094_mRNA and A12_bin66_Anotacion_Arquea.CDS.564 and A12_bin66_Anotacion_Arquea.CDS.2094 and A12_bin66_Anotacion_Arquea.CDS.564_mRNA.
- S-Adenosyl-L-methionine + 2 H+ + Cobalt-precorrin 2 ⇌ S-Adenosyl-homocysteine + Cobalt-precorrin 3 in the cytosol. Cobalt-precorrin-2 C(20)-methyltransferase (EC 2.1.1.151), encoded by A12_bin66_Anotacion_Arquea.CDS.1863 and A12_bin66_Anotacion_Arquea.CDS.1863_mRNA.
Subsystem: Cofactor and Prosthetic Group Biosynthesis

- ATP + CoA + octadecenoate → PPi + AMP + Octadecenoyl-CoA in the cytosol. fatty-acid--CoA ligase (octadecenoate), encoded by A12_bin66_Anotacion_Arquea.CDS.233 and A12_bin66_Anotacion_Arquea.CDS.1119 and A12_bin66_Anotacion_Arquea.CDS.233_mRNA and A12_bin66_Anotacion_Arquea.CDS.1119_mRNA.
Subsystem: Fatty acid activation

- Glyceraldehyde3-phosphate → Phosphate + enolaldehyde in the cytosol. RXN-8075, encoded by A12_bin66_Anotacion_Arquea.CDS.495_mRNA and A12_bin66_Anotacion_Arquea.CDS.495.
Subsystem: lactate biosynthesis (archaea)

- Acetyl-CoA + Corrinoid-Fe-S-proteins [c0] ⇌ CoA + CO + CH3-Co(III)FeSP in the cytosol. acetyl-CoA:corrinoid protein O-acetyltransferase (EC 2.3.1.169), encoded by A12_bin66_Anotacion_Arquea.CDS.1203_mRNA and A12_bin66_Anotacion_Arquea.CDS.1203.
- H2O + CO + 2 Oxidizedferredoxin ⇌ CO2 + 3 H+ + 2 Reducedferredoxin in the cytosol. [c0] (EC 1.2.7.4), encoded by (A12_bin66_Anotacion_Arquea.CDS.1202 and A12_bin66_Anotacion_Arquea.CDS.1201) or (A12_bin66_Anotacion_Arquea.CDS.1207_mRNA and A12_bin66_Anotacion_Arquea.CDS.1207).
Subsystem: reductive acetyl coenzyme A pathway I (homoacetogenic bacteria)

- H2O + Formyl-methanofurans + 2 Oxidizedferredoxin ⇌ CO2 + H+ + Methanofurans + 2 Reducedferredoxin in the cytosol. [c0] (EC 1.2.7.12), encoded by A12_bin66_Anotacion_Arquea.CDS.1078_mRNA and A12_bin66_Anotacion_Arquea.CDS.1080_mRNA and A12_bin66_Anotacion_Arquea.CDS.1079 and A12_bin66_Anotacion_Arquea.CDS.1080 and A12_bin66_Anotacion_Arquea.CDS.1079_mRNA and A12_bin66_Anotacion_Arquea.CDS.1078 and A12_bin66_Anotacion_Arquea.CDS.1077_mRNA and A12_bin66_Anotacion_Arquea.CDS.1077.
- H+ + H4MPT + Formyl-methanofurans → 5-Formyl-H4MPT + Methanofurans in the cytosol. formylmethanofuran-tetrahydromethanopterin formyltransferase (EC 2.3.1.101), encoded by A12_bin66_Anotacion_Arquea.CDS.1867 and A12_bin66_Anotacion_Arquea.CDS.1158 and A12_bin66_Anotacion_Arquea.CDS.1158_mRNA.
Subsystem: methanogenesis from H2 and CO2

- 1-[4-({(1R)-1-[(6S,7S)-2-amino-5,7-dimethyl-4-oxo-3,4,5,6,7,8-hexahydropteridin-6-yl]ethyl}amino)phenyl]-5-O-[5-O-({[(2S)-4-carboxylato-1-{[(1S)-1,3-dicarboxylatopropyl]amino}-1-oxobutan-2-yl]oxy}phosphinato)-alpha-DD-ribofuranosyl]-1-deoxy-D-ribitol + Corrinoid-Fe-S-proteins [c0] → tetrahydrosarcinapterin + CH3-Co(III)FeSP in the cytosol. 5-methyltetrahydrosarcinapterin:corrinoid/iron-sulfur protein Co-methyltransferase (EC 2.1.1.245), encoded by (A12_bin66_Anotacion_Arquea.CDS.1205_mRNA and A12_bin66_Anotacion_Arquea.CDS.1205) or (A12_bin66_Anotacion_Arquea.CDS.1206 and A12_bin66_Anotacion_Arquea.CDS.1206_mRNA).
Subsystem: methanogenesis from acetate

- NAD + CoA + Pyruvate ⇌ NADH + CO2 + Acetyl-CoA in the cytosol. pyruvate:NAD+ 2-oxidoreductase (CoA-acetylating) (EC 1.2.4.1, 1.2.1.-, 1.8.1.4, 2.3.1.12), encoded by A12_bin66_Anotacion_Arquea.CDS.1378 and A12_bin66_Anotacion_Arquea.CDS.1378_mRNA.
Subsystem: pyruvate fermentation to acetate and lactate I

- H2O + H+ + 5-Methylthioadenosine ⇌ NH3 + 5'-Deoxy-5'-methylthioinosine in the cytosol. S-methyl-5'-thioadenosine amidohydrolase (EC 3.5.4.31), encoded by A12_bin66_Anotacion_Arquea.CDS.1388 or A12_bin66_Anotacion_Arquea.CDS.1388.
Subsystem: S-methyl-5'-thioadenosine degradation III

- S-Adenosyl-L-methionine + L-Tyrosine + 4--1-D-Ribitylamino-5-aminouracil → L-Methionine + H+ + 5'-Deoxyadenosine + Iminoglycine + 1-({5-amino-5-[(4-hydroxyphenyl)methyl]-2,6-dioxo-1,2,5,6-tetrahydropyrimidin-4-yl}amino)-1-deoxy-D-ribitol in the cytosol. [c0] (EC 2.5.1.147), encoded by A12_bin66_Anotacion_Arquea.CDS.2018 and A12_bin66_Anotacion_Arquea.CDS.2018_mRNA and A12_bin66_Anotacion_Arquea.CDS.728_mRNA and A12_bin66_Anotacion_Arquea.CDS.728 and A12_bin66_Anotacion_Arquea.CDS.1486_mRNA and A12_bin66_Anotacion_Arquea.CDS.1486.
- S-Adenosyl-L-methionine + 1-({5-amino-5-[(4-hydroxyphenyl)methyl]-2,6-dioxo-1,2,5,6-tetrahydropyrimidin-4-yl}amino)-1-deoxy-D-ribitol → NH3 + L-Methionine + H+ + 5'-Deoxyadenosine + 7,8-didemethyl-8-hydroxy-5-deazariboflavin in the cytosol. [c0] (EC 4.3.1.32), encoded by A12_bin66_Anotacion_Arquea.CDS.2018 and A12_bin66_Anotacion_Arquea.CDS.2018_mRNA and A12_bin66_Anotacion_Arquea.CDS.728_mRNA and A12_bin66_Anotacion_Arquea.CDS.728 and A12_bin66_Anotacion_Arquea.CDS.1486_mRNA and A12_bin66_Anotacion_Arquea.CDS.1486.
Subsystem: factor 420 biosynthesis

- NADP + (2R)-2,3-dihydroxy-3-methylbutanoate ⇌ NADPH + H+ + (2S)-2-hydroxy-2-methyl-3-oxobutanoate in the cytosol. (R)-2,3-Dihydroxy-3-methylbutanoate:NADP+ oxidoreductase (isomerizing) (EC 1.1.1.86), encoded by A12_bin66_Anotacion_Arquea.CDS.1283_mRNA and A12_bin66_Anotacion_Arquea.CDS.1283.
Subsystem: superpathway of branched chain amino acid biosynthesis

- H2O [cytosol] + ATP [cytosol] + tungstate [extracellular space] → ADP [cytosol] + Phosphate [cytosol] + H+ [cytosol] + tungstate [cytosol]. tungstate transport via ABC system (periplasm) (EC 7.3.2.g), encoded by A12_bin66_Anotacion_Arquea.CDS.1086_mRNA and A12_bin66_Anotacion_Arquea.CDS.2353 and A12_bin66_Anotacion_Arquea.CDS.2352_mRNA and A12_bin66_Anotacion_Arquea.CDS.1086 and A12_bin66_Anotacion_Arquea.CDS.2353_mRNA and A12_bin66_Anotacion_Arquea.CDS.1087_mRNA and A12_bin66_Anotacion_Arquea.CDS.2352 and A12_bin66_Anotacion_Arquea.CDS.1087.
Subsystem: bis(tungstenpterin) cofactor biosynthesis

- ADP [cytosol] + Phosphate [cytosol] + 4 H+ [extracellular space] ⇌ H2O [cytosol] + ATP [cytosol] + 3 H+ [cytosol]. F(1)-ATPase (EC 3.6.3.14, 7.1.2.2), encoded by (A12_bin66_Anotacion_Arquea.CDS.1929_mRNA and A12_bin66_Anotacion_Arquea.CDS.1929) or (A12_bin66_Anotacion_Arquea.CDS.1165_mRNA and A12_bin66_Anotacion_Arquea.CDS.1165) or (A12_bin66_Anotacion_Arquea.CDS.1167_mRNA and A12_bin66_Anotacion_Arquea.CDS.1167) or (A12_bin66_Anotacion_Arquea.CDS.1166 and A12_bin66_Anotacion_Arquea.CDS.1166_mRNA) or (A12_bin66_Anotacion_Arquea.CDS.1930 and A12_bin66_Anotacion_Arquea.CDS.1930_mRNA and A12_bin66_Anotacion_Arquea.CDS.1164 and A12_bin66_Anotacion_Arquea.CDS.1164_mRNA) or (A12_bin66_Anotacion_Arquea.CDS.1927 and A12_bin66_Anotacion_Arquea.CDS.1927_mRNA) or (A12_bin66_Anotacion_Arquea.CDS.1928 and A12_bin66_Anotacion_Arquea.CDS.1928_mRNA) or (A12_bin66_Anotacion_Arquea.CDS.1926_mRNA and A12_bin66_Anotacion_Arquea.CDS.1926) or (A12_bin66_Anotacion_Arquea.CDS.1925 and A12_bin66_Anotacion_Arquea.CDS.1925_mRNA).
Subsystem: ATP biosynthesis

- H+ + Molybdopterin + Mo-molybdopterin ⇌ H2O + bis(molybdenum cofactor) in the cytosol. [c0], encoded by A12_bin66_Anotacion_Arquea.CDS.1613 and A12_bin66_Anotacion_Arquea.CDS.1613_mRNA.
- 2 GTP + bis(molybdenum cofactor) ⇌ 2 PPi + bis(guanylyl molybdopterin) cofactor in the cytosol. [c0] (EC 2.7.7.77), encoded by A12_bin66_Anotacion_Arquea.CDS.1613 and A12_bin66_Anotacion_Arquea.CDS.1613_mRNA.
Subsystem: bis(guanylyl molybdenum cofactor) biosynthesis

- H2O + GTP → PPi + Formate + 2 H+ + (4R)-4-[(S)-(2-amino-4-oxo-3,4,7,8-tetrahydropteridin-6-yl)(hydroxy)methyl]-1,3,2-dioxaphospholan-2-olate 2-oxide in the cytosol. GTP cyclohydrolase IV (EC 3.5.4.39), encoded by A12_bin66_Anotacion_Arquea.CDS.726_mRNA and A12_bin66_Anotacion_Arquea.CDS.726.
Subsystem: 6-hydroxymethyl-dihydropterin diphosphate biosynthesis II (Methanocaldococcus)

- FMNH2 + DMAP ⇌ Phosphate + 3,3,4,5-tetramethyl-7-[(2S,3S,4R)-2,3,4-trihydroxy-5-(phosphonatooxy)pentyl]-2,3-dihydro-1H,7H-naphtho[1,8-fg]pteridine-9,11(8H,10H)-dione in the cytosol. [c0] (EC 2.5.1.129), encoded by A12_bin66_Anotacion_Arquea.CDS.1608_mRNA and A12_bin66_Anotacion_Arquea.CDS.1608.
Subsystem: prenylated FMNH2 biosynthesis

- GTP + Mo-molybdopterin ⇌ PPi + MGD in the cytosol. MobA (EC 2.7.7.77), encoded by A12_bin66_Anotacion_Arquea.CDS.1613 and A12_bin66_Anotacion_Arquea.CDS.1613_mRNA.
Subsystem: guanylyl molybdenum cofactor biosynthesis

- NADP + Red-Thioredoxin ⇌ NADPH + H+ + Ox-Thioredoxin in the cytosol. NADPH-thioredoxin reductase (EC 1.8.1.9), encoded by A12_bin66_Anotacion_Arquea.CDS.536_mRNA and A12_bin66_Anotacion_Arquea.CDS.536.
Subsystem: thioredoxin pathway

- H4MPT + an oxidized electron carrier ⇌ 7,8-Dihydromethanopterin + A(H2) in the cytosol. [c0] (EC 1.5.99.15), encoded by A12_bin66_Anotacion_Arquea.CDS.551 and A12_bin66_Anotacion_Arquea.CDS.799 and A12_bin66_Anotacion_Arquea.CDS.593.
- 4-(beta-D-ribofuranosyl)-N-succinylaminobenzene 5'-phosphate ⇌ Fumarate + (1S)-1-(4-aminophenyl)-1,4-anhydro-5-O-phosphonato-D-ribitol in the cytosol. [c0] (EC 4.3.2.-), encoded by A12_bin66_Anotacion_Arquea.CDS.1778.
Subsystem: tetrahydromethanopterin biosynthesis

- C15812 + Adenylated-ThiS-Proteins + 2 Reducedferredoxin → AMP + Sulfur-Carrier-Proteins-ThiI + C-terminal Gly-NH-CH(2)-C(O)SH residue + 2 Oxidizedferredoxin in the cytosol. [c0], encoded by A12_bin66_Anotacion_Arquea.CDS.2386_mRNA and A12_bin66_Anotacion_Arquea.CDS.2386.
Subsystem: thiazole biosynthesis I (facultative anaerobic bacteria)

- L-Cysteine + Sulfur-Carrier-Proteins-ThiI → L-Alanine + C15812 in the cytosol. cysteine:[ThiI sulfur-carrier protein]-L-cysteine sulfurtransferase desulfurase, encoded by A12_bin66_Anotacion_Arquea.CDS.2070_mRNA and A12_bin66_Anotacion_Arquea.CDS.2373_mRNA and A12_bin66_Anotacion_Arquea.CDS.2227_mRNA and A12_bin66_Anotacion_Arquea.CDS.2229_mRNA and A12_bin66_Anotacion_Arquea.CDS.2229 and A12_bin66_Anotacion_Arquea.CDS.2373 and A12_bin66_Anotacion_Arquea.CDS.2070 and A12_bin66_Anotacion_Arquea.CDS.2227 and A12_bin66_Anotacion_Arquea.CDS.604.
Subsystem: thiazole component of thiamine diphosphate biosynthesis I

- Inositol 3-phosphate + 5'-O-[({[(2S)-2,3-bis{[(3R,7R,11R)-3,7,11,15-tetramethylhexadecyl]oxy}propoxy]phosphinato}oxy)phosphinato]cytidine → CMP + H+ + (2S)-2,3-bis{[(3R,7R,11R)-3,7,11,15-tetramethylhexadecyl]oxy}propyl (1S,2R,3S,4S,5R,6R)-2,3,4,6-tetrahydroxy-5-(phosphonatooxy)cyclohexyl phosphate in the cytosol. [c0] (EC 2.7.8.39), encoded by A12_bin66_Anotacion_Arquea.CDS.999.
- H2O + (2S)-2,3-bis{[(3R,7R,11R)-3,7,11,15-tetramethylhexadecyl]oxy}propyl (1S,2R,3S,4S,5R,6R)-2,3,4,6-tetrahydroxy-5-(phosphonatooxy)cyclohexyl phosphate → Phosphate + 2,3-O-diphytanyl-sn-glycero-1-phospho-myo-inositol in the cytosol. [c0], encoded by A12_bin66_Anotacion_Arquea.CDS.999.
Subsystem: archaetidylinositol biosynthesis

- 2-Oxo-6-aminocaproate → H2O + H+ + delta1-Piperideine-2-carboxylate in the cytosol. 6-Amino-2-oxohexanoate cyclation, no gene assigned.
- 2-Aminoadipate 6-semialdehyde + H2O + NAD → NADH + 2 H+ + L-2-Aminoadipate in the cytosol. L-2-Aminoadipate-6-semialdehyde:NAD+ 6-oxidoreductase (EC 1.2.1.31), no gene assigned.
Subsystem: Lysine degradation

- 2-Amino-3-carboxymuconate semialdehyde → H2O + Quinolinate in the cytosol. rxn02989, no gene assigned.
Subsystem: Tryptophan metabolism

- H+ + L-2-Amino-acetoacetate → CO2 + Aminoacetone in the cytosol. L-2-amino-3-oxobutanoate decarboxylation (spontaneous), no gene assigned.
Subsystem: aminopropanol phosphate biosynthesis II

- H2O2 + 2-Oxo-6-aminocaproate → H2O + CO2 + 5-Aminopentanoate in the cytosol. RXN-8243, no gene assigned.
Subsystem: L-lysine degradation VII

- L-Cysteine + Sulfoacetaldehyde → 2-(sulfomethyl)thiazolidine-4-carboxylic acid + H2O in the cytosol. sulfomethyl thiazolidine synthase, no gene assigned.
- sulfoethylcysteine + H2O → NH3 + Pyruvate + CoM in the cytosol. coenzyme M synthase, no gene assigned.
Subsystem: coenzyme M biosynthesis I

- 2 Acetyl-CoA → CoA + Acetoacetyl-CoA in the cytosol. Acetyl-CoA:acetyl-CoA C-acetyltransferase (EC 2.3.1.9), no gene assigned.
Subsystem: Fatty Acid Degradation

- NADH + H+ + 2-(sulfomethyl)thiazolidine-4-carboxylic acid → NAD + sulfoethylcysteine in the cytosol. sulfoethylcysteine synthase, no gene assigned.
Subsystem: Coenzyme M Biosynthesis

- H2O + GTP → Formate + H+ + 7,8-Dihydroneopterin 3'-triphosphate in the cytosol. GTP 7,8-8,9-dihydrolase (EC 3.5.4.16), no gene assigned.
Subsystem: superpathway of chorismate metabolism

- Pyruvate + L-Lysine → L-Alanine + 2-Aminoadipate 6-semialdehyde in the cytosol. L-Lysine:pyruvate aminotransferase (EC 2.6.1.71), no gene assigned.
Subsystem: L-lysine degradation IX

- NADPH + H+ + Dihydrofolate → NADP + Tetrahydrofolate in the cytosol. 5,6,7,8-Tetrahydrofolate:NADP+ oxidoreductase (EC 1.5.1.3), no gene assigned.
Subsystem: One carbon pool by folate